Fructose and mannose metabolism in an organism or community that the file does not name
Subsystem of SRR9205703.asm1 (Gibbons-Lab/2021_microbiome_course_data), a genome-scale metabolic model of an organism or community that the file does not name. It holds 6 reactions and 4 genes.
The model file names no subsystems; reactions are grouped by the subsystem or pathway that their identifiers have in BiGG, VMH, KEGG or MetaCyc, so a group may be only a fragment of its pathway.

reaction | equation | compartment | EC | gene rule | PMID
A6PAG | ATP + D-Galactose -> ADP + D-Galactose 6-phosphate + H+ | cytosol | - | - | -
CD6P | CTP + D-Fructose 6-phosphate -> CDP + D-Fructose 1,6-bisphosphate + H+ | cytosol | - | k141_2_118 | -
FBA2: D Fructose 1 phosphate D glyceraldehyde 3 phosphate lyase | D-Fructose 1-phosphate <-> Dihydroxyacetone phosphate + D-Glyceraldehyde | cytosol | 4.1.2.13 | k141_42_213 | -
ID6P | D-Fructose 6-phosphate + ITP -> D-Fructose 1,6-bisphosphate + H+ + IDP | cytosol | - | k141_2_118 | -
MAN1PT: Mannose 1 phosphate guanylyltransferase | GTP + H+ + D-Mannose 1-phosphate -> GDP-D-mannose + Diphosphate | cytosol | 2.7.7.13 | k141_48_1 or k141_8_14 | -
r0191: UTP:D-fructose-6-phosphate 1-phosphotransferase EC:2.7.1.11 | D-Fructose 6-phosphate + UTP -> D-Fructose 1,6-bisphosphate + H+ + UDP | cytosol | - | k141_2_118 | -